Bile acid metabolism in Salmonella enterica subsp enterica serovar Enteritidis str 53 407
Subsystem of AGORA2 Salmonella enterica subsp enterica serovar Enteritidis str 53 407, a genome-scale metabolic model of Salmonella enterica subsp enterica serovar Enteritidis str 53 407, version 2.01. It holds 3 reactions and 2 genes.

- Glycodeoxycholic Acid + H2O -> deoxycholic acid + Glycine + H+ in the periplasm. Glycodeoxycholate hydrolysis by bile salt hydrolase (EC 3.5.1.24), periplasmatic, no gene assigned.
- 3alpha,7alpha,12alpha,24-Tetrahydroxy-5beta-cholestanoyl-CoA + NAD+ <-> 3alpha,7alpha,12alpha-trihydroxy-24-oxo-5beta-cholestan-26-oyl-CoA(4-) + H+ + NADH in the cytosol. rxn03289, encoded by SEEE3407_RS33435 or SEEE3407_RS24525.
- H2O + Taurodeoxycholic acid -> deoxycholic acid + Taurine in the periplasm. Taurodeoxycholate hydrolysis by bile salt hydrolase (EC 3.5.1.24), periplasmatic, no gene assigned.

Genes: SEEE3407_RS33435, SEEE3407_RS24525